Porphyrin and chlorophyll metabolism in Lactobacillus johnsonii
Subsystem of Lactobacillus_johnsonii_MAG_01__testmultiplegenomes_RAST_fbamodel_SEED_model (TheMEMOLab/SalmonMicrobialGenomeAtlas_SMGA), a genome-scale metabolic model of Lactobacillus johnsonii. It holds 12 reactions.
The model file names no subsystems; reactions are grouped by the subsystem or pathway that their identifiers have in BiGG, VMH, KEGG or MetaCyc, so a group may be only a fragment of its pathway.

1. Nicotinate nucleotide dimethylbenzimidazole phospho D ribosyltransferase (rxn02897_c0), EC 2.4.2.21
   Nicotinate ribonucleotide + Dimethylbenzimidazole → alpha-Ribazole 5'-phosphate + Niacin + H+  (cytosol_0)
   Genes: unknown gene

2. alpha-ribazole 5-phosphate phosphatase (rxn03150_c0), EC 3.1.3.73
   H2O + alpha-Ribazole 5'-phosphate → alpha-Ribazole + Phosphate  (cytosol_0)
   Genes: unknown gene

3. Adenosylcobalamin 5'-phosphate synthase (rxn03538_c0), EC 2.7.8.26
   Adenosylcobinamide-GDP + alpha-Ribazole → H+ + GMP + Calomide  (cytosol_0)
   Genes: unknown gene

4. ATP:cobinamide Cobeta-adenosyltransferase (rxn05029_c0), EC 2.5.1.17
   Cobinamide + ATP + H+ → Adenosyl cobinamide + Triphosphate  (cytosol_0)
   Genes: unknown gene

5. Adenosyl cobinamide kinase (rxn03536_c0), EC 2.7.1.156
   Adenosyl cobinamide + ATP → Adenosyl cobinamide phosphate + ADP + H+  (cytosol_0)
   Genes: unknown gene

6. Adenosyl cobinamide phosphate guanyltransferase (rxn03537_c0), EC 2.7.7.62
   GTP + Adenosyl cobinamide phosphate → PPi + H+ + Adenosylcobinamide-GDP  (cytosol_0)
   Genes: unknown gene

7. 5 aminolevulinate hydro lyase adding 5 aminolevulinate and cyclizing porphobilinogen forming (rxn00029_c0), EC 4.2.1.24
   2 5-Aminolevulinate → 2 H2O + Porphobilinogen + H+  (cytosol_0)
   Genes: unknown gene

8. porphobilinogen 4 2 carboxyethyl 3 carboxymethylpyrrol 2 ylmethyltransferase hydrolysing (rxn00060_c0), EC 2.5.1.61, 4.3.1.8
   4 Porphobilinogen + H2O → 4 NH3 + Hydroxymethylbilane  (cytosol_0)
   Genes: unknown gene

9. Hydroxymethylbilane hydro-lyase(cyclizing) (rxn02264_c0), EC 4.2.1.75
   Hydroxymethylbilane → UroporphyrinogenIII + H2O  (cytosol_0)
   Genes: unknown gene

10. S-Adenosyl-L-methionine:uroporphyrin-III C-methyltransferase (rxn02287_c0), EC 2.1.1.107
   UroporphyrinogenIII + 2 S-Adenosyl-L-methionine → 2 S-Adenosyl-homocysteine + Precorrin 2 + H+  (cytosol_0)
   Genes: unknown gene

11. S-Adenosyl-L-methionine:uroporphyrin-III C-methyltransferase (rxn02774_c0), EC 1.3.1.76
   NAD + Precorrin 2 → NADH + Sirohydrochlorin + 2 H+  (cytosol_0)
   Genes: unknown gene

12. S-Adenosyl-L-methionine:uroporphyrin-III C-methyltransferase (rxn02056_c0), EC 4.99.1.4
   Fe2+ + Sirohydrochlorin → Siroheme + 2 H+  (cytosol_0)
   Genes: unknown gene